One subsystem of Gut microbiome atlas model msp_0396, a genome-scale metabolic model of Adlercreutzia equolifaciens (metagenomic species pangenome msp_0396): 3 reactions.
The model file names no subsystems; reactions are grouped by the subsystem or pathway that their identifiers have in BiGG, VMH, KEGG or MetaCyc, so a group may be only a fragment of its pathway.

- 2 NADPH + 2 H+ + Trinitrotoluene → H2O + 2 NADP + 4-Hydroxylamino-2,6-dinitrotoluene in the cytosol. rxn07804 (EC 1.-.-.-), no gene assigned.
- 2 NADH + 2 H+ + Trinitrotoluene → H2O + 2 NAD + 4-Hydroxylamino-2,6-dinitrotoluene in the cytosol. rxn07807 (EC 1.-.-.-), no gene assigned.
- 2 NADH + 2 H+ + Trinitrotoluene ⇌ H2O + 2 NAD + 2-Hydroxylamino-4,6-dinitrotoluene in the cytosol. rxn07832 (EC 1.-.-.-), no gene assigned.

Subsystem: Nitrotoluene degradation